One subsystem of Path2Models BMID000000140506, a genome-scale metabolic model of Nakamurella multipartita (strain ATCC 700099 / DSM 44233 / JCM 9543 / Y-104): 20 reactions and 37 genes.
The model assigns no subsystems; reactions are grouped by the KEGG pathway of their KEGG reaction, so a group may be only a fragment of its pathway. Arrows are two-way because the pipeline did not curate directions.

1. CDP-diacylglycerol:L-serine 3-phosphatidyltransferase, EC 2.7.8.8
   H(+) + CMP + 3-sn-phosphatidyl-L-serine <-> a CDP-diacylglycerol + L-serine  (intracellular)
   Genes: Namu_4867 or MetaCyc_GHQL_4905_MONOMER

2. CTP:phosphatidate cytidyltransferase, EC 2.7.7.41
   H(+) + diphosphate(3-) + a CDP-diacylglycerol <-> H(+) + a 1,2-diacylglycerol-3-phosphate + CTP(3-)  (intracellular)
   Genes: Namu_3109 or MetaCyc_GHQL_3138_MONOMER

3. acyl-CoA:1-acyl-sn-glycerol-3-phosphate 2-O-acyltransferase, EC 2.3.1.51
   a 1,2-diacylglycerol-3-phosphate + CoA <-> 1-acyl-sn-glycerol 3-phosphate + acyl-CoA  (intracellular)
   Genes: Namu_1441 or Namu_3227 or Namu_4052 or MetaCyc_GHQL_5041_MONOMER

4. acyl-CoA:sn-glycerol-3-phosphate 1-O-acyltransferase, EC 2.3.1.15
   CoA + 1-acyl-sn-glycerol 3-phosphate <-> acyl-CoA + sn-glycerol 3-phosphate(2-)  (intracellular)
   Genes: Namu_5001 or MetaCyc_GHQL_5040_MONOMER

5. Phosphatidylglycerol cholinephosphohydrolase, EC 3.1.4.3
   H2O + sn-glycerol 3-phosphate(2-) <-> H(+) + 1,2-diacyl-sn-glycerol + sn-glycerol 3-phosphate(2-)  (intracellular)
   Genes: Namu_1749

6. Phosphatidylcholine cholinephosphohydrolase, EC 3.1.4.3
   H(+) + choline phosphate + 1,2-diacyl-sn-glycerol <-> a 1,2-diacyl-sn-glycero-3-phosphocholine + H2O  (intracellular)
   Genes: Namu_1749

7. Phosphatidylethanolamine ethanolaminephosphohydrolase, EC 3.1.4.3
   H2O + sn-glycero-3-phosphoethanolamine zwitterion <-> phosphoethanolamine + 1,2-diacyl-sn-glycerol  (intracellular)
   Genes: Namu_1749

8. ATP:1,2-diacylglycerol 3-phosphotransferase, EC 2.7.1.107
   H(+) + a 1,2-diacylglycerol-3-phosphate + ADP <-> ATP + 1,2-diacyl-sn-glycerol  (intracellular)
   Genes: MetaCyc_GHQL_1430_MONOMER or MetaCyc_GHQL_1659_MONOMER or MetaCyc_GHQL_3472_MONOMER

9. sn-Glycero-3-phosphoethanolamine glycerophosphohydrolase, EC 3.1.4.2, 3.1.4.46
   H2O + sn-glycero-3-phosphoethanolamine zwitterion <-> H(+) + ethanolamine + sn-glycerol 3-phosphate(2-)  (intracellular)
   Genes: Namu_2929 or Namu_3752

10. ethanolamine ammonia-lyase (acetaldehyde-forming), EC 4.3.1.7
   NH4(+) + acetaldehyde <-> ethanolamine  (intracellular)
   Genes: Namu_4843 or Namu_4844 or MetaCyc_GHQL_4881_MONOMER or MetaCyc_GHQL_4882_MONOMER

11. L-1-phosphatidylethanolamine:L-serine phosphatidyltransferase, EC 2.7.8.29
   ethanolamine + 3-sn-phosphatidyl-L-serine <-> sn-glycero-3-phosphoethanolamine zwitterion + L-serine  (intracellular)
   Genes: Namu_4866

12. Phsophatidyl-L-serine carboxy-lyase, EC 4.1.1.65
   H(+) + 3-sn-phosphatidyl-L-serine <-> CO(2) + sn-glycero-3-phosphoethanolamine zwitterion  (intracellular)
   Genes: Namu_4866 or MetaCyc_GHQL_4904_MONOMER

13. sn-Glycerol-3-phosphate:NAD+ 2-oxidoreductase, EC 1.1.1.261, 1.1.1.8, 1.1.1.94
   H(+) + NADH(2-) + glycerone phosphate <-> sn-glycerol 3-phosphate(2-) + NAD(+)  (intracellular)
   Genes: Namu_0208 or Namu_1484

14. sn-Glycerol-3-phosphate:NADP+ 2-oxidoreductase, EC 1.1.1.261, 1.1.1.94
   H(+) + NADPH + glycerone phosphate <-> NADP(+) + sn-glycerol 3-phosphate(2-)  (intracellular)
   Genes: Namu_0208 or Namu_1484 or MetaCyc_GHQL_211_MONOMER or MetaCyc_GHQL_1503_MONOMER

15. sn-Glycerol-3-phosphate:(acceptor) 2-oxidoreductase, EC 1.1.5.3, 1.1.99.5
   H(+) + sn-glycerol 3-phosphate(2-) + FAD <-> H(+) + FADH2 + glycerone phosphate  (intracellular)
   Genes: Namu_0016 or Namu_1363 or Namu_3314 or Namu_3436 or Namu_5301

16. CTP:sn-glycerol-3-phosphate cytidylyltransferase, EC 2.7.7.39
   H(+) + diphosphate(3-) + CDP-glycerol(2-) <-> H(+) + CTP(3-) + sn-glycerol 3-phosphate(2-)  (intracellular)
   Genes: Namu_4442

17. sn-Glycero-3-phosphocholine glycerophosphohydrolase, EC 3.1.4.2, 3.1.4.46
   H2O + L-alpha-glycerophosphocholine <-> H(+) + sn-glycerol 3-phosphate(2-) + choline  (intracellular)
   Genes: Namu_2929 or Namu_3752

18. Acetylcholine aectylhydrolase, EC 3.1.1.7, 3.1.1.8
   H2O + acetylcholine <-> H(+) + acetate + choline  (intracellular)
   Genes: MetaCyc_GHQL_679_MONOMER

19. CDP-diacylglycerol:sn-glycerol-3-phosphate 3-phosphatidyltransferase, EC 2.7.8.5
   H(+) + CMP + 3-(3-sn-phosphatidyl)-sn-glycerol 1-phosphate <-> a CDP-diacylglycerol + sn-glycerol 3-phosphate(2-)  (intracellular)
   Genes: Namu_2808 or Namu_3420 or Namu_4015 or MetaCyc_GHQL_2837_MONOMER

20. Phosphatidylglycerophosphate phosphohydrolase, EC 3.1.3.27
   H2O + 3-(3-sn-phosphatidyl)-sn-glycerol 1-phosphate <-> sn-glycerol 3-phosphate(2-) + phosphate  (intracellular)

Genes: Namu_4867, MetaCyc_GHQL_4905_MONOMER, Namu_1441, Namu_3227, Namu_4052, MetaCyc_GHQL_5041_MONOMER, Namu_5001, MetaCyc_GHQL_5040_MONOMER, Namu_1749, Namu_2929, Namu_3752, Namu_0208, Namu_1484, MetaCyc_GHQL_211_MONOMER, MetaCyc_GHQL_1503_MONOMER, Namu_0016, Namu_1363, Namu_3314, Namu_3436, Namu_5301, Namu_4843, Namu_4844, MetaCyc_GHQL_4881_MONOMER, MetaCyc_GHQL_4882_MONOMER, Namu_3109, MetaCyc_GHQL_3138_MONOMER, Namu_4442, Namu_4866, MetaCyc_GHQL_4904_MONOMER, Namu_2808, Namu_3420, Namu_4015, MetaCyc_GHQL_2837_MONOMER, MetaCyc_GHQL_1430_MONOMER, MetaCyc_GHQL_1659_MONOMER, MetaCyc_GHQL_3472_MONOMER, MetaCyc_GHQL_679_MONOMER

Subsystem: Glycerophospholipid metabolism